# Sulfur relay system - Bifidobacterium longum DJO10A
KEGG pathway blj04122
Organism: Bifidobacterium longum DJO10A (Prokaryotes > Bacteria > Actinomycetota > Bifidobacterium)
The steps and any description are KEGG's general ones. This genome's genes are matched to them by orthology.
Class: Genetic Information Processing > Folding, sorting and degradation

Ubiquitin and ubiquitin-like proteins (Ubls) are signalling messengers that control many cellular functions, such as cell proliferation, apoptosis, and DNA repair. It is suggested that Ub-protein modification evolved from prokaryotic sulfurtransfer systems. Molybdenum cofactor (Moco) and thiamin are sulfur-containing cofactors whose biosynthesis includes a key sulfur transfer step that uses unique sulfur carrier proteins, MoaD and ThiS. Ubiquitin, MoaD, and ThiS are all structurally related proteins whose C-termini are activated through adenylation by homologous E1-like enzymes. s2T biosynthesis may share similar chemistry with Moco and thiamin synthesis. In Saccharomyces cerevisiae, Urm1 and Uba4 function as part of a ubl protein conjugation system, though they have sequence homology to bacterial sulfur-transfer enzymes and the ability to function in sulfur transfer.

## Genes
* thiS (BLD_0808): sulfur carrier protein [K03154]
* nifS (BLD_0244): Cysteine sulfinate desulfinase/cysteine desulfurase [K04487; EC 2.8.1.7]
